A KEGG organism pathway
Organism: Erwinia pyrifoliae Ep1/96 (Prokaryotes > Bacteria > Enterobacteria > Erwinia) (part 1 of 2)
The steps and any description are KEGG's general ones. This genome's genes are matched to them by orthology.

Reaction sequence 1:
(1) L-Glutamate => L-Glutamyl-tRNA(Glu). tRNA(Glu) + L-Glutamate + ATP <=> L-Glutamyl-tRNA(Glu) + Diphosphate + AMP (R05578, EC 6.1.1.17). Catalysed by glutamyl-tRNA synthetase: gltX (EpC_11530).
(2) L-Glutamyl-tRNA(Glu) => (S)-4-Amino-5-oxopentanoate. L-Glutamyl-tRNA(Glu) + NADPH + H+ <=> (S)-4-Amino-5-oxopentanoate + tRNA(Glu) + NADP+ (R04109, EC 1.2.1.70). Catalysed by glutamyl-tRNA reductase: hemA (EpC_19690).
(3) (S)-4-Amino-5-oxopentanoate => 5-Aminolevulinate. 5-Aminolevulinate <=> (S)-4-Amino-5-oxopentanoate (R02272, EC 5.4.3.8). Catalysed by glutamate-1-semialdehyde 2,1-aminomutase: hemL (EpC_08580).
(4) 5-Aminolevulinate => Porphobilinogen. 2 5-Aminolevulinate <=> Porphobilinogen + 2 H2O (R00036, EC 4.2.1.24). Catalysed by porphobilinogen synthase: hemB (EpC_15230).
(5) Porphobilinogen => Hydroxymethylbilane. 4 Porphobilinogen + H2O <=> Hydroxymethylbilane + 4 Ammonia (R00084, EC 2.5.1.61). Catalysed by hydroxymethylbilane synthase: hemC (EpC_02000).
(6) Hydroxymethylbilane => Uroporphyrinogen III. Hydroxymethylbilane <=> Uroporphyrinogen III + H2O (R03165, EC 4.2.1.75). Catalysed by uroporphyrinogen-III synthase: hemD (EpC_01990).
(7) Uroporphyrinogen III => Coproporphyrinogen III. Uroporphyrinogen III <=> Coproporphyrinogen III + 4 CO2 (R03197, EC 4.1.1.37). Catalysed by uroporphyrinogen decarboxylase: hemE (EpC_02640).
(8) Coproporphyrinogen III => Protoporphyrinogen IX. Coproporphyrinogen III + Oxygen <=> Protoporphyrinogen IX + 2 CO2 + 2 H2O (R03220, EC 1.3.3.3). Catalysed by coproporphyrinogen III oxidase: hemF (EpC_11300). Alternatively: Coproporphyrinogen III + 2 S-Adenosyl-L-methionine <=> Protoporphyrinogen IX + 2 CO2 + 2 L-Methionine + 2 5'-Deoxyadenosine (R06895, EC 1.3.98.3). Catalysed by oxygen-independent coproporphyrinogen III oxidase: hemN (EpC_00280).
(9) Protoporphyrinogen IX => Protoporphyrin. Protoporphyrinogen IX + 3 Quinone <=> Protoporphyrin + 3 Hydroquinone (R09489, EC 1.3.5.3). Catalysed by menaquinone-dependent protoporphyrinogen oxidase: hemG (EpC_02370).
(10) Protoporphyrin => Heme. Protoporphyrin + Fe2+ <=> Heme + 2 H+ (R00310, EC 4.98.1.1). Catalysed by protoporphyrin/coproporphyrin ferrochelatase: hemH (EpC_25740).

Reaction sequence 2:
(1) GTP => 2,5-Diamino-6-(5-phospho-D-ribosylamino)pyrimidin-4(3H)-one. GTP + 4 H2O <=> Formate + 2,5-Diamino-6-(5-phospho-D-ribosylamino)pyrimidin-4(3H)-one + 2 Orthophosphate (R00425, EC 3.5.4.25). Catalysed by GTP cyclohydrolase II: ribA (EpC_16850).
(2) 2,5-Diamino-6-(5-phospho-D-ribosylamino)pyrimidin-4(3H)-one => 5-Amino-6-(5'-phosphoribosylamino)uracil. 2,5-Diamino-6-(5-phospho-D-ribosylamino)pyrimidin-4(3H)-one + H2O <=> 5-Amino-6-(5'-phosphoribosylamino)uracil + Ammonia (R03459, EC 3.5.4.26). Catalysed by diaminohydroxyphosphoribosylaminopyrimidine deaminase / 5-amino-6-(5-phosphoribosylamino)uracil reductase: ribD (EpC_26470).
(3) 5-Amino-6-(5'-phosphoribosylamino)uracil => 5-Amino-6-(5'-phospho-D-ribitylamino)uracil. 5-Amino-6-(5'-phospho-D-ribitylamino)uracil + NADP+ <=> 5-Amino-6-(5'-phosphoribosylamino)uracil + NADPH + H+ (R03458, EC 1.1.1.193). Catalysed by diaminohydroxyphosphoribosylaminopyrimidine deaminase / 5-amino-6-(5-phosphoribosylamino)uracil reductase: ribD.
(4) 5-Amino-6-(5'-phospho-D-ribitylamino)uracil => 5-Amino-6-(1-D-ribitylamino)uracil. 5-Amino-6-(5'-phospho-D-ribitylamino)uracil + H2O <=> 5-Amino-6-(1-D-ribitylamino)uracil + Orthophosphate (R07280, EC 3.1.3.104). Catalysed by FMN hydrolase / 5-amino-6-(5-phospho-D-ribitylamino)uracil phosphatase: EpC_02060.
(5) New starting compound: D-Ribulose 5-phosphate => L-3,4-Dihydroxybutan-2-one 4-phosphate. D-Ribulose 5-phosphate <=> L-3,4-Dihydroxybutan-2-one 4-phosphate + Formate (R07281, EC 4.1.99.12). Catalysed by 3,4-dihydroxy 2-butanone 4-phosphate synthase: ribB (EpC_04320).
(6) 5-Amino-6-(1-D-ribitylamino)uracil + L-3,4-Dihydroxybutan-2-one 4-phosphate => 6,7-Dimethyl-8-(D-ribityl)lumazine. 5-Amino-6-(1-D-ribitylamino)uracil + L-3,4-Dihydroxybutan-2-one 4-phosphate <=> 6,7-Dimethyl-8-(D-ribityl)lumazine + 2 H2O + Orthophosphate (R04457, EC 2.5.1.78). Catalysed by 6,7-dimethyl-8-ribityllumazine synthase: ribH (EpC_26460).
(7) 6,7-Dimethyl-8-(D-ribityl)lumazine => Riboflavin. 2 6,7-Dimethyl-8-(D-ribityl)lumazine <=> Riboflavin + 5-Amino-6-(1-D-ribitylamino)uracil (R00066, EC 2.5.1.9). Catalysed by riboflavin synthase: ribE (EpC_18990).
(8) Riboflavin => FMN. ATP + Riboflavin <=> ADP + FMN (R00549, EC 2.7.1.26). Catalysed by riboflavin kinase / FMN adenylyltransferase: ribF (EpC_06990).
(9) FMN => FAD. ATP + FMN <=> Diphosphate + FAD (R00161, EC 2.7.7.2). Catalysed by riboflavin kinase / FMN adenylyltransferase: ribF.

Reaction sequence 3:
(1) Chorismate <=> 4-Hydroxybenzoate. 4-Hydroxybenzoate + Pyruvate <=> Chorismate (R01302, EC 4.1.3.40). Catalysed by chorismate lyase: ubiC (EpC_33260).
(2) 4-Hydroxybenzoate + all-trans-Polyprenyl diphosphate => 4-Hydroxy-3-polyprenylbenzoate. all-trans-Polyprenyl diphosphate + 4-Hydroxybenzoate <=> 4-Hydroxy-3-polyprenylbenzoate + Diphosphate (R05000, EC 2.5.1.39). Catalysed by 4-hydroxybenzoate polyprenyltransferase: ubiA (EpC_33250).
(3) 4-Hydroxy-3-polyprenylbenzoate => 2-Polyprenylphenol. 2-Polyprenylphenol + CO2 <=> 4-Hydroxy-3-polyprenylbenzoate (R04985, EC 4.1.1.98). Catalysed by 4-hydroxy-3-polyprenylbenzoate decarboxylase: ubiD (EpC_02300); flavin prenyltransferase: ubiX (EpC_12330).
(4) 2-Polyprenylphenol => 2-Polyprenyl-6-hydroxyphenol. 2-Polyprenylphenol + NADPH + H+ + Oxygen <=> 2-Polyprenyl-6-hydroxyphenol + NADP+ + H2O (R08768, EC 1.14.13.240). Catalysed by 2-polyprenylphenol 6-hydroxylase: visC (EpC_29440).
(5) 2-Polyprenyl-6-hydroxyphenol => 2-Polyprenyl-6-methoxyphenol. 2-Polyprenyl-6-hydroxyphenol + S-Adenosyl-L-methionine <=> 2-Polyprenyl-6-methoxyphenol + S-Adenosyl-L-homocysteine (R08769, EC 2.1.1.222). Catalysed by 2-polyprenyl-6-hydroxyphenyl methylase / 3-demethylubiquinone-9 3-methyltransferase: ubiG (EpC_12840).
(6) 2-Polyprenyl-6-methoxyphenol => 2-Methoxy-6-all-trans-polyprenyl-1,4-benzoquinol. 2-Polyprenyl-6-methoxyphenol + Oxygen <=> 2-Methoxy-6-all-trans-polyprenyl-1,4-benzoquinol + H2O (R12658, EC 1.14.13.-). Catalysed by 2-octaprenyl-6-methoxyphenol hydroxylase: visB (EpC_29450).
(7) 2-Methoxy-6-all-trans-polyprenyl-1,4-benzoquinol => 5-Methoxy-2-methyl-3-(all-trans-polyprenyl)benzene-1,4-diol. S-Adenosyl-L-methionine + 2-Methoxy-6-all-trans-polyprenyl-1,4-benzoquinol <=> S-Adenosyl-L-homocysteine + 5-Methoxy-2-methyl-3-(all-trans-polyprenyl)benzene-1,4-diol (R09737, EC 2.1.1.201). Catalysed by demethylmenaquinone methyltransferase / 2-methoxy-6-polyprenyl-1,4-benzoquinol methylase: ubiE (EpC_02220).
(8) 5-Methoxy-2-methyl-3-(all-trans-polyprenyl)benzene-1,4-diol => 3-Demethylubiquinol. 5-Methoxy-2-methyl-3-(all-trans-polyprenyl)benzene-1,4-diol + Reduced acceptor + Oxygen <=> 3-Demethylubiquinol + Acceptor + H2O (R12067, EC 1.14.99.60). Catalysed by 3-demethoxyubiquinol 3-hydroxylase: ubiF (EpC_24710).
(9) 3-Demethylubiquinol => Ubiquinol. S-Adenosyl-L-methionine + 3-Demethylubiquinol <=> S-Adenosyl-L-homocysteine + Ubiquinol (R12657, EC 2.1.1.64). Catalysed by 2-polyprenyl-6-hydroxyphenyl methylase / 3-demethylubiquinone-9 3-methyltransferase: ubiG.

Reaction sequence 4 (genes listed for only part of it):
(1) GTP => Formamidopyrimidine nucleoside triphosphate. GTP + H2O <=> Formamidopyrimidine nucleoside triphosphate (R00428, EC 3.5.4.16). Catalysed by GTP cyclohydrolase IA: folE (EpC_13480).
(2) Formamidopyrimidine nucleoside triphosphate => 2,5-Diaminopyrimidine nucleoside triphosphate. Formamidopyrimidine nucleoside triphosphate + H2O <=> 2,5-Diaminopyrimidine nucleoside triphosphate + Formate (R05046, EC 3.5.4.16). Catalysed by GTP cyclohydrolase IA: folE.
(3) 2,5-Diaminopyrimidine nucleoside triphosphate <=> 2,5-Diamino-6-(5'-triphosphoryl-3',4'-trihydroxy-2'-oxopentyl)-amino-4-oxopyrimidine (R05048, EC 3.5.4.16). Catalysed by GTP cyclohydrolase IA: folE.
(4) 2,5-Diamino-6-(5'-triphosphoryl-3',4'-trihydroxy-2'-oxopentyl)-amino-4-oxopyrimidine => 7,8-Dihydroneopterin 3'-triphosphate. 7,8-Dihydroneopterin 3'-triphosphate + H2O <=> 2,5-Diamino-6-(5'-triphosphoryl-3',4'-trihydroxy-2'-oxopentyl)-amino-4-oxopyrimidine (R04639, EC 3.5.4.16). Catalysed by GTP cyclohydrolase IA: folE.
(5) 7,8-Dihydroneopterin 3'-triphosphate => Dihydroneopterin phosphate. 7,8-Dihydroneopterin 3'-triphosphate + H2O <=> Dihydroneopterin phosphate + Diphosphate (R04638, EC 3.6.1.67). Catalysed by dihydroneopterin triphosphate diphosphatase: EpC_15610.
(6) Dihydroneopterin phosphate => 7,8-Dihydroneopterin. Reaction R04621. No gene is listed for this step.
Alternative to steps 5-6: 7,8-Dihydroneopterin 3'-triphosphate => 7,8-Dihydroneopterin. 7,8-Dihydroneopterin 3'-triphosphate + 3 H2O <=> 7,8-Dihydroneopterin + 3 Orthophosphate (R04620, EC 3.1.3.1). Catalysed by alkaline phosphatase: phoA (EpC_15120).
(7) 7,8-Dihydroneopterin => 6-(Hydroxymethyl)-7,8-dihydropterin. 7,8-Dihydroneopterin <=> Glycolaldehyde + 6-(Hydroxymethyl)-7,8-dihydropterin (R03504, EC 4.1.2.25). Catalysed by 7,8-dihydroneopterin aldolase/epimerase/oxygenase: EpC_04240.
(8) 6-(Hydroxymethyl)-7,8-dihydropterin => 6-Hydroxymethyl-7,8-dihydropterin diphosphate. ATP + 6-(Hydroxymethyl)-7,8-dihydropterin <=> AMP + 6-Hydroxymethyl-7,8-dihydropterin diphosphate (R03503, EC 2.7.6.3). Catalysed by 2-amino-4-hydroxy-6-hydroxymethyldihydropteridine diphosphokinase: folK (EpC_08420).
(9) From the product of step 7: 6-(Hydroxymethyl)-7,8-dihydropterin => Dihydropteroate. 6-(Hydroxymethyl)-7,8-dihydropterin + 4-Aminobenzoate <=> Dihydropteroate + H2O (R03066, EC 2.5.1.15). Catalysed by dihydropteroate synthase: folP (EpC_03560).
(10) From the product of step 8: 6-Hydroxymethyl-7,8-dihydropterin diphosphate => Dihydropteroate. 6-Hydroxymethyl-7,8-dihydropterin diphosphate + 4-Aminobenzoate <=> Diphosphate + Dihydropteroate (R03067, EC 2.5.1.15). Catalysed by dihydropteroate synthase: folP.
(11) Dihydropteroate => Dihydrofolate. ATP + Dihydropteroate + L-Glutamate <=> ADP + Orthophosphate + Dihydrofolate (R02237, EC 6.3.2.12, 6.3.2.17). Catalysed by dihydrofolate synthase / folylpolyglutamate synthase: folC (EpC_12290).
(12) Dihydrofolate <=> Tetrahydrofolate. Tetrahydrofolate + NAD+ <=> Dihydrofolate + NADH + H+ (R00936, EC 1.5.1.3). Catalysed by dihydrofolate reductase: folA (EpC_07080). Alternatively: Tetrahydrofolate + NADP+ <=> Dihydrofolate + NADPH + H+ (R00939, EC 1.5.1.3). Catalysed by dihydrofolate reductase: folA.

Reaction sequence 5:
(1) L-Glutamyl-tRNA(Glu) => (S)-4-Amino-5-oxopentanoate. Reaction R04109 (hemA), as in step 2 of reaction sequence 1.
(2) (S)-4-Amino-5-oxopentanoate => 5-Aminolevulinate. Reaction R02272 (hemL), as in step 3 of reaction sequence 1.
(3) 5-Aminolevulinate => Porphobilinogen. Reaction R00036 (hemB), as in step 4 of reaction sequence 1.
(4) Porphobilinogen => Hydroxymethylbilane. Reaction R00084 (hemC), as in step 5 of reaction sequence 1.
(5) Hydroxymethylbilane => Uroporphyrinogen III. Reaction R03165 (hemD), as in step 6 of reaction sequence 1.
(6) Uroporphyrinogen III => Precorrin 2. 2 S-Adenosyl-L-methionine + Uroporphyrinogen III <=> 2 S-Adenosyl-L-homocysteine + Precorrin 2 (R03194, EC 2.1.1.107). Catalysed by uroporphyrin-III C-methyltransferase / precorrin-2 dehydrogenase / sirohydrochlorin ferrochelatase: cysG (EpC_28280); uroporphyrin-III C-methyltransferase: hemX (EpC_01980).
(7) Precorrin 2 => Sirohydrochlorin. Precorrin 2 + NAD+ <=> Sirohydrochlorin + NADH + H+ (R03947, EC 1.3.1.76). Catalysed by uroporphyrin-III C-methyltransferase / precorrin-2 dehydrogenase / sirohydrochlorin ferrochelatase: cysG.
(8) Sirohydrochlorin => Siroheme. Siroheme + 2 H+ <=> Fe2+ + Sirohydrochlorin (R02864, EC 4.99.1.4). Catalysed by uroporphyrin-III C-methyltransferase / precorrin-2 dehydrogenase / sirohydrochlorin ferrochelatase: cysG.

Reaction sequence 6:
(1) D-Erythrose 4-phosphate <=> 4-Phospho-D-erythronate. D-Erythrose 4-phosphate + NAD+ + H2O <=> 4-Phospho-D-erythronate + NADH + H+ (R01825, EC 1.2.1.72). Catalysed by D-erythrose 4-phosphate dehydrogenase: epd (EpC_29670).
(2) 4-Phospho-D-erythronate <=> 2-Oxo-3-hydroxy-4-phosphobutanoate. 4-Phospho-D-erythronate + NAD+ <=> 2-Oxo-3-hydroxy-4-phosphobutanoate + NADH + H+ (R04210, EC 1.1.1.290). Catalysed by erythronate-4-phosphate dehydrogenase: pdxB (EpC_12230).
(3) 2-Oxo-3-hydroxy-4-phosphobutanoate <=> O-Phospho-4-hydroxy-L-threonine. O-Phospho-4-hydroxy-L-threonine + 2-Oxoglutarate <=> 2-Oxo-3-hydroxy-4-phosphobutanoate + L-Glutamate (R05085, EC 2.6.1.52). Catalysed by phosphoserine aminotransferase: serC (EpC_22750).
(4) O-Phospho-4-hydroxy-L-threonine => 2-Amino-3-oxo-4-phosphonooxybutyrate. O-Phospho-4-hydroxy-L-threonine + NAD+ <=> 2-Amino-3-oxo-4-phosphonooxybutyrate + NADH + H+ (R05681, EC 1.1.1.262). Catalysed by 4-hydroxythreonine-4-phosphate dehydrogenase: pdxA (EpC_07120).
(5) 2-Amino-3-oxo-4-phosphonooxybutyrate => 3-Amino-2-oxopropyl phosphate. 2-Amino-3-oxo-4-phosphonooxybutyrate <=> 3-Amino-2-oxopropyl phosphate + CO2 (R07406, EC 1.1.1.262). Catalysed by 4-hydroxythreonine-4-phosphate dehydrogenase: pdxA.
(6) 3-Amino-2-oxopropyl phosphate => Pyridoxine phosphate. 3-Amino-2-oxopropyl phosphate + 1-Deoxy-D-xylulose 5-phosphate <=> Pyridoxine phosphate + Orthophosphate + 2 H2O (R05838, EC 2.6.99.2). Catalysed by pyridoxine 5-phosphate synthase: pdxJ (EpC_10080).
(7) Pyridoxine phosphate => Pyridoxal phosphate. Pyridoxine phosphate + Oxygen <=> Hydrogen peroxide + Pyridoxal phosphate (R00278, EC 1.4.3.5). Catalysed by pyridoxamine 5'-phosphate oxidase: pdxH (EpC_18800).

Reaction sequence 7:
(1) L-Glutamine => Carbamoyl phosphate. 2 ATP + L-Glutamine + HCO3- + H2O <=> 2 ADP + Orthophosphate + L-Glutamate + Carbamoyl phosphate (R00575, EC 6.3.5.5). Catalysed by carbamoyl-phosphate synthase large subunit: carB (EpC_07060); carbamoyl-phosphate synthase small subunit: carA (EpC_07050).
(2) Carbamoyl phosphate => N-Carbamoyl-L-aspartate. Carbamoyl phosphate + L-Aspartate <=> Orthophosphate + N-Carbamoyl-L-aspartate (R01397, EC 2.1.3.2). Catalysed by aspartate carbamoyltransferase catalytic subunit: pyrB (EpC_03780); aspartate carbamoyltransferase regulatory subunit: pyrI (EpC_03770).
(3) N-Carbamoyl-L-aspartate => (S)-Dihydroorotate. (S)-Dihydroorotate + H2O <=> N-Carbamoyl-L-aspartate (R01993, EC 3.5.2.3). Catalysed by dihydroorotase: EpC_05400, pyrC (EpC_21780).
(4) (S)-Dihydroorotate => Orotate. (S)-Dihydroorotate + Quinone <=> Orotate + Hydroquinone (R01868, EC 1.3.5.2). Catalysed by dihydroorotate dehydrogenase: pyrD (EpC_22470).
(5) Orotate + 5-Phospho-alpha-D-ribose 1-diphosphate => Orotidine 5'-phosphate. Orotidine 5'-phosphate + Diphosphate <=> Orotate + 5-Phospho-alpha-D-ribose 1-diphosphate (R01870, EC 2.4.2.10). Catalysed by orotate phosphoribosyltransferase: pyrE (EpC_00740).
(6) Orotidine 5'-phosphate => UMP. Orotidine 5'-phosphate <=> UMP + CO2 (R00965, EC 4.1.1.23). Catalysed by orotidine-5'-phosphate decarboxylase: pyrF (EpC_16890).

Reaction sequence 8:
(1) UMP <=> UDP. ATP + UMP <=> ADP + UDP (R00158, EC 2.7.4.22). Catalysed by uridylate kinase: pyrH (EpC_08710).
(2) UDP <=> UTP. ATP + UDP <=> ADP + UTP (R00156, EC 2.7.4.6). Catalysed by nucleoside-diphosphate kinase: ndk (EpC_10420).
(3) UTP => CTP. ATP + UTP + Ammonia <=> ADP + Orthophosphate + CTP (R00571, EC 6.3.4.2). Catalysed by CTP synthase: pyrG (EpC_28400). Alternatively: ATP + UTP + L-Glutamine + H2O <=> ADP + Orthophosphate + CTP + L-Glutamate (R00573, EC 6.3.4.2). Catalysed by CTP synthase: pyrG.
(4) CTP <=> CDP. ATP + CDP <=> ADP + CTP (R00570, EC 2.7.4.6). Catalysed by nucleoside-diphosphate kinase: ndk.

Reaction sequence 9:
(1) L-Aspartate => Iminoaspartate. L-Aspartate + Oxygen <=> Iminoaspartate + Hydrogen peroxide (R00481, EC 1.4.3.16). Catalysed by L-aspartate oxidase: nadB (EpC_09960).
(2) Iminoaspartate => Quinolinate. Quinolinate + 2 H2O + Orthophosphate <=> Iminoaspartate + Glycerone phosphate (R04292, EC 2.5.1.72). Catalysed by quinolinate synthase: nadA (EpC_24240).
(3) Quinolinate => Nicotinate D-ribonucleotide. Nicotinate D-ribonucleotide + Diphosphate + CO2 <=> Quinolinate + 5-Phospho-alpha-D-ribose 1-diphosphate (R03348, EC 2.4.2.19). Catalysed by nicotinate-nucleotide pyrophosphorylase (carboxylating): nadC (EpC_07800).
(4) Nicotinate D-ribonucleotide => Deamino-NAD+. ATP + Nicotinate D-ribonucleotide <=> Diphosphate + Deamino-NAD+ (R03005, EC 2.7.7.18). Catalysed by nicotinate-nucleotide adenylyltransferase: nadD (EpC_24850).
(5) Deamino-NAD+ => NAD+. ATP + Deamino-NAD+ + Ammonia <=> AMP + Diphosphate + NAD+ (R00189, EC 6.3.1.5). Catalysed by NAD+ synthase: nadE (EpC_19400).

Reaction sequence 10:
(1) L-Valine <=> 3-Methyl-2-oxobutanoic acid. L-Valine + 2-Oxoglutarate <=> 3-Methyl-2-oxobutanoic acid + L-Glutamate (R01214, EC 2.6.1.42). Catalysed by branched-chain amino acid aminotransferase: ilvE (EpC_01720), EpC_14350.
(2) 3-Methyl-2-oxobutanoic acid => 2-Dehydropantoate. 5,10-Methylenetetrahydrofolate + 3-Methyl-2-oxobutanoic acid + H2O <=> Tetrahydrofolate + 2-Dehydropantoate (R01226, EC 2.1.2.11). Catalysed by 3-methyl-2-oxobutanoate hydroxymethyltransferase: panB (EpC_08410).
(3) 2-Dehydropantoate => (R)-Pantoate. (R)-Pantoate + NADP+ <=> 2-Dehydropantoate + NADPH + H+ (R02472, EC 1.1.1.169). Catalysed by 2-dehydropantoate 2-reductase: panE (EpC_26370).
(4) New starting compound: L-Aspartate => beta-Alanine. L-Aspartate <=> beta-Alanine + CO2 (R00489, EC 4.1.1.11). Catalysed by aspartate 1-decarboxylase: panD (EpC_08390).
(5) (R)-Pantoate + beta-Alanine => Pantothenate. ATP + (R)-Pantoate + beta-Alanine <=> AMP + Diphosphate + Pantothenate (R02473, EC 6.3.2.1). Catalysed by pantoate--beta-alanine ligase: panC (EpC_08400).

Reaction sequence 11:
(1) Pantothenate => D-4'-Phosphopantothenate. ATP + Pantothenate <=> ADP + D-4'-Phosphopantothenate (R03018, EC 2.7.1.33). Catalysed by type I pantothenate kinase: coaA (EpC_02400).
(2) D-4'-Phosphopantothenate => (R)-4'-Phosphopantothenoyl-L-cysteine. CTP + D-4'-Phosphopantothenate + L-Cysteine <=> CMP + Diphosphate + (R)-4'-Phosphopantothenoyl-L-cysteine (R04231, EC 6.3.2.5). Catalysed by phosphopantothenoylcysteine decarboxylase / phosphopantothenate---cysteine ligase: dfp (EpC_00770).

The pathway described above: Biosynthesis of cofactors - Erwinia pyrifoliae Ep1/96
KEGG pathway epy01240
Class: Pathway map
